# Degradation of aromatic compounds - Malassezia sympodialis
KEGG pathway msym01220
Organism: Malassezia sympodialis (Eukaryotes > Fungi > Basidiomycetes > Malasseziomycetes)
The steps and any description are KEGG's general ones. This genome's genes are matched to them by orthology.
Class: Pathway map

[Reactions]
  6-Hydroxyhexanoic acid => Adipate semialdehyde. 6-Hydroxyhexanoic acid + NADP+ <=> Adipate semialdehyde + NADPH + H+ (R05231, EC 1.1.1.2). Catalysed by alcohol dehydrogenase (NADP+): MSY001_0936.
  1-Hydroxymethylnaphthalene => 1-Naphthaldehyde. 1-Hydroxymethylnaphthalene + NAD+ <=> 1-Naphthaldehyde + NADH + H+ (R06917, EC 1.1.1.1). Catalysed by S-(hydroxymethyl)glutathione dehydrogenase / alcohol dehydrogenase: MSY001_1298.
  (2-Naphthyl)methanol => 2-Naphthaldehyde. (2-Naphthyl)methanol + NAD+ <=> 2-Naphthaldehyde + NADH + H+ (R06927, EC 1.1.1.1). Catalysed by S-(hydroxymethyl)glutathione dehydrogenase / alcohol dehydrogenase: MSY001_1298.
